Carbon metabolism - Limosilactobacillus reuteri SD2112
KEGG pathway lru01200
Organism: Limosilactobacillus reuteri SD2112 (Prokaryotes > Bacteria > Bacilli > Limosilactobacillus)
Genes are placed on KEGG's reference pathway by orthology. The organism may not use every step.
Class: Pathway map

Carbon metabolism is the most basic aspect of life. This map presents an overall view of central carbon metabolism, where the number of carbons is shown for each compound denoted by a circle, excluding a cofactor (CoA, CoM, THF, or THMPT) that is replaced by an asterisk. The map contains carbon utilization pathways of glycolysis (map00010), pentose phosphate pathway (map00030), and citrate cycle (map00020), and six known carbon fixation pathways (map00710 and map00720) as well as some pathways of methane metabolism (map00680). The six carbon fixation pathways are: (1) reductive pentose phosphate cycle (Calvin cycle) in plants and cyanobacteria that perform oxygenic photosynthesis, (2) reductive citrate cycle in photosynthetic green sulfur bacteria and some chemolithoautotrophs, (3) 3-hydroxypropionate bi-cycle in photosynthetic green nonsulfur bacteria, two variants of 4-hydroxybutyrate pathways in Crenarchaeota called (4) hydroxypropionate-hydroxybutyrate cycle and (5) dicarboxylate-hydroxybutyrate cycle, and (6) reductive acetyl-CoA pathway in methanogenic bacteria.

Glycolysis, core module involving three-carbon compounds (module M00002, complete in this genome):
Step 1: Glycerone phosphate <=> D-Glyceraldehyde 3-phosphate. D-Glyceraldehyde 3-phosphate <=> Glycerone phosphate (R01015, EC 5.3.1.1). Catalysed by triosephosphate isomerase (TIM): tpiA (HMPREF0538_21341), tpiA (HMPREF0538_21418), tpiA (HMPREF0538_21608).
Step 2: D-Glyceraldehyde 3-phosphate <=> 3-Phospho-D-glyceroyl phosphate. D-Glyceraldehyde 3-phosphate + Orthophosphate + NAD+ <=> 3-Phospho-D-glyceroyl phosphate + NADH + H+ (R01061, EC 1.2.1.12). Catalysed by glyceraldehyde 3-phosphate dehydrogenase (phosphorylating): gap (HMPREF0538_21606).
Step 3: 3-Phospho-D-glyceroyl phosphate <=> 3-Phospho-D-glycerate. ATP + 3-Phospho-D-glycerate <=> ADP + 3-Phospho-D-glyceroyl phosphate (R01512, EC 2.7.2.3). Catalysed by phosphoglycerate kinase: pgk (HMPREF0538_21607).
Step 4: 3-Phospho-D-glycerate <=> 2-Phospho-D-glycerate. 2-Phospho-D-glycerate <=> 3-Phospho-D-glycerate (R01518, EC 5.4.2.11). Catalysed by 2,3-bisphosphoglycerate-dependent phosphoglycerate mutase: gpmA (HMPREF0538_21299), gpmA (HMPREF0538_21496).
Step 5: 2-Phospho-D-glycerate <=> Phosphoenolpyruvate. 2-Phospho-D-glycerate <=> Phosphoenolpyruvate + H2O (R00658, EC 4.2.1.11). Catalysed by enolase 1/2/3: eno (HMPREF0538_21609).
Step 6: Phosphoenolpyruvate => Pyruvate. ATP + Pyruvate <=> ADP + Phosphoenolpyruvate (R00200, EC 2.7.1.40). Catalysed by pyruvate kinase: pyk (HMPREF0538_22005).

Pentose phosphate pathway, oxidative phase, glucose-6P => ribulose-5P (module M00006, complete in this genome):
Step 1: beta-D-Glucose 6-phosphate => D-Glucono-1,5-lactone 6-phosphate. beta-D-Glucose 6-phosphate + NADP+ <=> D-Glucono-1,5-lactone 6-phosphate + NADPH + H+ (R02736, EC 1.1.1.363, 1.1.1.49). Catalysed by glucose-6-phosphate 1-dehydrogenase: zwf (HMPREF0538_20951). Alternatively: beta-D-Glucose 6-phosphate + NAD+ <=> D-Glucono-1,5-lactone 6-phosphate + NADH + H+ (R10907, EC 1.1.1.363). Catalysed by glucose-6-phosphate 1-dehydrogenase: zwf.
Step 2: D-Glucono-1,5-lactone 6-phosphate => 6-Phospho-D-gluconate. D-Glucono-1,5-lactone 6-phosphate + H2O <=> 6-Phospho-D-gluconate (R02035, EC 3.1.1.31). Catalysed by 6-phosphogluconolactonase: HMPREF0538_21821.
Step 3: 6-Phospho-D-gluconate => D-Ribulose 5-phosphate. 6-Phospho-D-gluconate + NADP+ <=> D-Ribulose 5-phosphate + CO2 + NADPH + H+ (R01528, EC 1.1.1.44). Catalysed by 6-phosphogluconate dehydrogenase: gnd (HMPREF0538_20952). Alternatively: 6-Phospho-D-gluconate + NAD+ <=> D-Ribulose 5-phosphate + CO2 + NADH + H+ (R10221, EC 1.1.1.343). Catalysed by 6-phosphogluconate dehydrogenase: gnd.

Cysteine biosynthesis, serine => cysteine (module M00021, complete in this genome):
Step 1: L-Serine => O-Acetyl-L-serine. L-Serine + Acetyl-CoA <=> O-Acetyl-L-serine + CoA (R00586, EC 2.3.1.30). Catalysed by serine O-acetyltransferase: HMPREF0538_20980.
Step 2: O-Acetyl-L-serine + Hydrogen sulfide => L-Cysteine. O-Acetyl-L-serine + Hydrogen sulfide <=> L-Cysteine + Acetate (R00897, EC 2.5.1.47). Catalysed by cysteine synthase: mccA (HMPREF0538_20688), cysK (HMPREF0538_20981).

Phosphate acetyltransferase-acetate kinase pathway, acetyl-CoA => acetate (module M00579, complete in this genome):
Step 1: Acetyl-CoA <=> Acetyl phosphate. Acetyl-CoA + Orthophosphate <=> CoA + Acetyl phosphate (R00230, EC 2.3.1.8). Catalysed by phosphate acetyltransferase: pta (HMPREF0538_21618).
Step 2: Acetyl phosphate <=> Acetate. ATP + Acetate <=> ADP + Acetyl phosphate (R00315, EC 2.7.2.1). Catalysed by acetate kinase: ackA (HMPREF0538_20919), ackA (HMPREF0538_21790).

Glycolysis (Embden-Meyerhof pathway), glucose => pyruvate (module M00001, partly present):
Step 1: alpha-D-Glucose => alpha-D-Glucose 6-phosphate. ATP + alpha-D-Glucose <=> ADP + alpha-D-Glucose 6-phosphate (R01786, EC 2.7.1.2). Catalysed by glucokinase: glk (HMPREF0538_20216).
Step 2: alpha-D-Glucose 6-phosphate <=> D-Fructose 6-phosphate (R13199, EC 5.3.1.9). Catalysed by glucose-6-phosphate isomerase: pgi (HMPREF0538_21641).
Step 3: D-Fructose 6-phosphate => D-Fructose 1,6-bisphosphate. Reaction R00756 or R05805. No gene is listed for this step.
Step 4: D-Fructose 1,6-bisphosphate <=> Glycerone phosphate + D-Glyceraldehyde 3-phosphate (R01068, EC 4.1.2.13). Catalysed by fructose-bisphosphate aldolase, class II: fba (HMPREF0538_21419).
Step 5: Glycerone phosphate <=> D-Glyceraldehyde 3-phosphate. Reaction R01015 (tpiA), as in step 1 of module M00002.
Step 6: D-Glyceraldehyde 3-phosphate <=> 3-Phospho-D-glyceroyl phosphate. Reaction R01061 (gap), as in step 2 of module M00002.
Step 7: 3-Phospho-D-glyceroyl phosphate <=> 3-Phospho-D-glycerate. Reaction R01512 (pgk), as in step 3 of module M00002.
Step 8: 3-Phospho-D-glycerate <=> 2-Phospho-D-glycerate. Reaction R01518 (gpmA), as in step 4 of module M00002.
Step 9: 2-Phospho-D-glycerate <=> Phosphoenolpyruvate. Reaction R00658 (eno), as in step 5 of module M00002.
Step 10: Phosphoenolpyruvate => Pyruvate. Reaction R00200 (pyk), as in step 6 of module M00002.

Pentose phosphate pathway (Pentose phosphate cycle) (module M00004, partly present):
Step 1: beta-D-Glucose 6-phosphate => D-Glucono-1,5-lactone 6-phosphate. Reaction R02736 (zwf), as in step 1 of module M00006. Alternatively: Reaction R10907 (zwf), as in step 1 of module M00006.
Step 2: D-Glucono-1,5-lactone 6-phosphate => 6-Phospho-D-gluconate. Reaction R02035 (HMPREF0538_21821), as in step 2 of module M00006.
Step 3: 6-Phospho-D-gluconate => D-Ribulose 5-phosphate. Reaction R01528 (gnd), as in step 3 of module M00006. Alternatively: Reaction R10221 (gnd), as in step 3 of module M00006.
Step 4: D-Ribulose 5-phosphate <=> D-Xylulose 5-phosphate (R01529, EC 5.1.3.1). Catalysed by ribulose-phosphate 3-epimerase: rpe (HMPREF0538_20172).
Step 5: From the product of step 3: D-Ribulose 5-phosphate <=> D-Ribose 5-phosphate. D-Ribose 5-phosphate <=> D-Ribulose 5-phosphate (R01056, EC 5.3.1.6). Catalysed by ribose 5-phosphate isomerase A: rpiA (HMPREF0538_21503).
Step 6: D-Ribose 5-phosphate + D-Xylulose 5-phosphate <=> Sedoheptulose 7-phosphate + D-Glyceraldehyde 3-phosphate. Reaction R01641. No gene is listed for this step.
Step 7: Sedoheptulose 7-phosphate + D-Glyceraldehyde 3-phosphate <=> D-Erythrose 4-phosphate + D-Fructose 6-phosphate. Reaction R08575. No gene is listed for this step.
Step 8: D-Erythrose 4-phosphate + D-Xylulose 5-phosphate <=> D-Fructose 6-phosphate + D-Glyceraldehyde 3-phosphate. Reaction R01067. No gene is listed for this step.
Step 9: D-Fructose 6-phosphate <=> alpha-D-Glucose 6-phosphate. Reaction R13199 (pgi), as in step 2 of module M00001.
Step 10: alpha-D-Glucose 6-phosphate <=> beta-D-Glucose 6-phosphate (R02739, EC 5.3.1.9). Catalysed by glucose-6-phosphate isomerase: pgi.

Further reactions:
* Acetyl-CoA => Malonyl-CoA. ATP + Acetyl-CoA + HCO3- <=> ADP + Orthophosphate + Malonyl-CoA (R00742, EC 6.4.1.2). Catalysed by acetyl-CoA carboxylase, biotin carboxylase subunit: accC (HMPREF0538_20005); acetyl-CoA carboxylase carboxyl transferase subunit alpha: accA (HMPREF0538_20003); acetyl-CoA carboxylase carboxyl transferase subunit beta: accD (HMPREF0538_20004); acetyl-CoA carboxylase biotin carboxyl carrier protein: accB (HMPREF0538_20007).
* Fumarate <=> (S)-Malate. (S)-Malate <=> Fumarate + H2O (R01082, EC 4.2.1.2). Catalysed by fumarate hydratase, class II: HMPREF0538_20657.
* Acetoacetyl-CoA <=> Acetyl-CoA. 2 Acetyl-CoA <=> CoA + Acetoacetyl-CoA (R00238, EC 2.3.1.9). Catalysed by acetyl-CoA C-acetyltransferase: HMPREF0538_21197.
* Pyruvate => Phosphoenolpyruvate. ATP + Pyruvate + H2O <=> AMP + Phosphoenolpyruvate + Orthophosphate (R00199, EC 2.7.9.2). Catalysed by pyruvate, water dikinase: ppsA (HMPREF0538_21416).
* D-Erythrose 4-phosphate + Glycerone phosphate => Sedoheptulose 1,7-bisphosphate. Sedoheptulose 1,7-bisphosphate <=> Glycerone phosphate + D-Erythrose 4-phosphate (R01829, EC 4.1.2.13). Catalysed by fructose-bisphosphate aldolase, class II: fba.
* Glycine => L-Serine. 5,10-Methylenetetrahydrofolate + Glycine + H2O <=> Tetrahydrofolate + L-Serine (R00945, EC 2.1.2.1). Catalysed by glycine hydroxymethyltransferase: glyA (HMPREF0538_21675).
* Glycine => Ammonia. Glycine + Tetrahydrofolate + NAD+ <=> 5,10-Methylenetetrahydrofolate + Ammonia + CO2 + NADH + H+ (R01221, EC 1.4.1.27). Catalysed by dihydrolipoyl dehydrogenase: lpdA (HMPREF0538_21877).
* (S)-Malate <=> Pyruvate. (S)-Malate + NAD+ <=> Pyruvate + CO2 + NADH + H+ (R00214, EC 1.1.1.38). Catalysed by malate dehydrogenase (oxaloacetate-decarboxylating): HMPREF0538_20652.
* Formate + Tetrahydrofolate => 10-Formyltetrahydrofolate. Tetrahydrofolate + Formate + ATP <=> ADP + Orthophosphate + 10-Formyltetrahydrofolate (R00943, EC 6.3.4.3). Catalysed by formate--tetrahydrofolate ligase: fhs (HMPREF0538_21275).
* 10-Formyltetrahydrofolate => 5,10-Methenyltetrahydrofolate. 5,10-Methenyltetrahydrofolate + H2O <=> 10-Formyltetrahydrofolate + H+ (R01655, EC 3.5.4.9). Catalysed by methylenetetrahydrofolate dehydrogenase (NADP+) / methenyltetrahydrofolate cyclohydrolase: folD (HMPREF0538_20189).
* 5,10-Methenyltetrahydrofolate => 5,10-Methylenetetrahydrofolate. 5,10-Methylenetetrahydrofolate + NADP+ <=> 5,10-Methenyltetrahydrofolate + NADPH (R01220, EC 1.5.1.5). Catalysed by methylenetetrahydrofolate dehydrogenase (NADP+) / methenyltetrahydrofolate cyclohydrolase: folD.
* Dihydrolipoylprotein => Lipoylprotein. Dihydrolipoylprotein + NAD+ <=> Lipoylprotein + NADH + H+ (R03815, EC 1.8.1.4). Catalysed by dihydrolipoyl dehydrogenase: lpdA.
* D-Ribose 5-phosphate <=> 5-Phospho-alpha-D-ribose 1-diphosphate. ATP + D-Ribose 5-phosphate <=> AMP + 5-Phospho-alpha-D-ribose 1-diphosphate (R01049, EC 2.7.6.1). Catalysed by ribose-phosphate pyrophosphokinase: prs (HMPREF0538_21400), prs (HMPREF0538_21852).
* Pyruvate => Acetyl-CoA. Pyruvate + CoA + NAD+ <=> Acetyl-CoA + CO2 + NADH + H+ (R00209, EC 1.2.1.104). Catalysed by pyruvate dehydrogenase E1 component subunit alpha: pdhA (HMPREF0538_21874); pyruvate dehydrogenase E1 component subunit beta: bkdA (HMPREF0538_21875); dihydrolipoyl dehydrogenase: lpdA; pyruvate dehydrogenase E2 component (dihydrolipoyllysine-residue acetyltransferase): pdhC (HMPREF0538_21876).
* (S)-3-Hydroxybutanoyl-CoA <=> Acetoacetyl-CoA. (S)-3-Hydroxybutanoyl-CoA + NADP+ <=> Acetoacetyl-CoA + NADPH + H+ (R01976, EC 1.1.1.157). Catalysed by 3-hydroxybutyryl-CoA dehydrogenase: HMPREF0538_21246.
* 2-Oxoglutarate => Succinyl-CoA. 2-Oxoglutarate + CoA + NAD+ <=> Succinyl-CoA + CO2 + NADH + H+ (R08549, EC 1.2.1.105). Catalysed by dihydrolipoyl dehydrogenase: lpdA.
* alpha-D-Glucose 6-phosphate <=> beta-D-Fructose 6-phosphate (R02740, EC 5.3.1.9). Catalysed by glucose-6-phosphate isomerase: pgi.
* L-Serine => Ammonia + Pyruvate. L-Serine <=> Pyruvate + Ammonia (R00220, EC 4.3.1.17). Catalysed by L-serine dehydratase: sdaAA (HMPREF0538_20126), HMPREF0538_20127.
* Ammonia => Carbamoyl phosphate. ATP + Ammonia + HCO3- <=> ADP + Carbamoyl phosphate + H2O (R00150, EC 2.7.2.2). Catalysed by carbamate kinase: arcC (HMPREF0538_21648).
* D-Gluconic acid => 6-Phospho-D-gluconate. ATP + D-Gluconic acid <=> ADP + 6-Phospho-D-gluconate (R01737, EC 2.7.1.12). Catalysed by gluconokinase: HMPREF0538_22054, HMPREF0538_22123.

Modules complete in this genome:
* Cysteine biosynthesis, serine => cysteine (M00021)
* Glycolysis, core module involving three-carbon compounds (M00002)
* PRPP biosynthesis, ribose-5P => PRPP (M00005)
* Pentose phosphate pathway, oxidative phase, glucose-6P => ribulose-5P (M00006)
* Phosphate acetyltransferase-acetate kinase pathway, acetyl-CoA => acetate (M00579)
* Pyruvate oxidation, pyruvate => acetyl-CoA (M00307)
